Pyrimidine catabolism in Sarcina nov ERR2221248
Subsystem of AGORA2 Sarcina nov ERR2221248, a genome-scale metabolic model of Sarcina nov ERR2221248, version 2.01. It holds 13 reactions and 9 genes.

1. Cytosine Deaminase (CSND), EC 3.5.4.1
   cytosine + H2O + H+ -> Ammonium + uracil  (cytosol)
   Genes: ERR2221248.contigs.RAST.CDS.392

2. Pyrimidine-Nucleoside Phosphorylase (Uracil) (PYNP2r), EC 2.4.2.2, 2.4.2.3
   phosphate + Uridine <-> alpha-D-Ribose 1-phosphate + uracil  (cytosol)
   Genes: ERR2221248.contigs.RAST.CDS.503 or ERR2221248.contigs.RAST.CDS.1017

3. pyrimidine nucleoside phosphorylase cytosine (PYNP1r), EC 2.4.2.2
   cytosine + alpha-D-Ribose 1-phosphate <-> Cytidine + phosphate  (cytosol)
   Genes: ERR2221248.contigs.RAST.CDS.503

4. Cytidine Deaminase (CYTD), EC 3.5.4.5
   Cytidine + H2O + H+ -> Ammonium + Uridine  (cytosol)
   Genes: ERR2221248.contigs.RAST.CDS.2213

5. DCMP Deaminase (DCMPDA), EC 3.5.4.12
   dCMP + H2O + H+ <-> dUMP + Ammonium  (cytosol)
   Genes: ERR2221248.contigs.RAST.CDS.2774

6. 5-Nucleotidase (dUMP) (NTD1), EC 3.1.3.5, 3.1.3.89
   dUMP + H2O -> Deoxyuridine + phosphate  (cytosol)
   Genes: ERR2221248.contigs.RAST.CDS.2279 or ERR2221248.contigs.RAST.CDS.2278

7. DUTP Diphosphatase (DUTPDP), EC 3.6.1.-, 3.6.1.23, 3.6.1.9
   dUTP + H2O -> dUMP + H+ + Diphosphate  (cytosol)
   Genes: ERR2221248.contigs.RAST.CDS.1152 or ERR2221248.contigs.RAST.CDS.1295

8. 5-Methylcytosine aminohydrolase (MCSNAH1r), EC 3.5.4.1
   5-Methylcytosine + H2O + H+ -> Ammonium + Thymine  (cytosol)
   Genes: ERR2221248.contigs.RAST.CDS.392

9. 5-Nucleotidase (UMP) (NTD2), EC 3.1.3.5
   H2O + UMP -> phosphate + Uridine  (cytosol)
   Genes: ERR2221248.contigs.RAST.CDS.2279 or ERR2221248.contigs.RAST.CDS.2278

10. 5-Nucleotidase (dCMP) (NTD3), EC 3.1.3.5, 3.1.3.89
   dCMP + H2O -> Deoxycytidine + phosphate  (cytosol)
   Genes: ERR2221248.contigs.RAST.CDS.2279 or ERR2221248.contigs.RAST.CDS.2278

11. Deoxycytidine Deaminase (DCYTD), EC 3.5.4.5
   Deoxycytidine + H2O + H+ -> Deoxyuridine + Ammonium  (cytosol)
   Genes: ERR2221248.contigs.RAST.CDS.2213

12. 5-Nucleotidase (CMP) (NTD4), EC 3.1.3.5, 3.1.3.91
   CMP + H2O -> Cytidine + phosphate  (cytosol)
   Genes: ERR2221248.contigs.RAST.CDS.2279 or ERR2221248.contigs.RAST.CDS.2278

13. 5-Nucleotidase (dTMP) (NTD5), EC 3.1.3.35, 3.1.3.5, 3.1.3.89
   dTMP + H2O -> phosphate + Thymidine  (cytosol)
   Genes: ERR2221248.contigs.RAST.CDS.2278 or ERR2221248.contigs.RAST.CDS.2279

Genes: ERR2221248.contigs.RAST.CDS.392, ERR2221248.contigs.RAST.CDS.2213, ERR2221248.contigs.RAST.CDS.2774, ERR2221248.contigs.RAST.CDS.1152, ERR2221248.contigs.RAST.CDS.1295, ERR2221248.contigs.RAST.CDS.2279, ERR2221248.contigs.RAST.CDS.2278, ERR2221248.contigs.RAST.CDS.503, ERR2221248.contigs.RAST.CDS.1017